dTDP-N-acetylviosamine biosynthesis in an organism or community that the file does not name
Subsystem of akk_GCF_018847015.1 (Zhangjyfree/fast-mic-manuscript), a genome-scale metabolic model of an organism or community that the file does not name. It holds 3 reactions and 2 genes.

1. dTTP:alpha-D-glucose-1-phosphate thymidylyltransferase (rxn01675_c0), EC 2.7.7.24
   Glucose-1-phosphate + TTP <=> PPi + dTDPglucose  (cytosol)
   Genes: NZ_CP072018_1_1720
   KEGG R02328; MetaNetX MNXR99846

2. dTDPglucose 4,6-hydro-lyase (rxn01997_c0), EC 4.2.1.46
   dTDPglucose => H2O + dTDP-4-oxo-6-deoxy-D-glucose  (cytosol)
   Genes: NZ_CP072018_1_1719
   KEGG R06513; MetaNetX MNXR104761

3. dTDP-4-amino-4,6-dideoxy-D-galactose:2-oxoglutarate aminotransferase (rxn03066_c0), EC 2.6.1.59
   2-Oxoglutarate + dTDP-4-amino-4,6-dideoxy-D-galactose <=> L-Glutamate + dTDP-4-oxo-6-deoxy-D-glucose  (cytosol)
   KEGG R04438; MetaNetX MNXR104758